KBase model GCF_001187845.1: Fatty acid biosynthesis
Organism: Octadecabacter temperatus
29 reactions and 14 genes.
The model file names no subsystems; reactions are grouped by the subsystem or pathway that their identifiers have in BiGG, VMH, KEGG or MetaCyc, so a group may be only a fragment of its pathway.

1. biotin-carboxyl-carrier-protein:carbon-dioxide ligase (ADP-forming) (rxn06672_c0), EC 6.3.4.14
   ATP + H2CO3 + Holo-[carboxylase] <=> ADP + Phosphate + H+ + Carboxybiotin-carboxyl-carrier protein  (cytosol)
   Genes: OSB_RS05805 and OSB_RS05810

2. Dodecanoyl-[acyl-carrier protein]:malonyl-CoA C-acyltransferase(decarboxylating, oxoacyl- and enoyl-reducing) (rxn05324_c0), EC 1.3.1.9, 2.3.1.86
   NADH + 2 H+ + (2E)-Dodecenoyl-[acp] => NAD + Dodecanoyl-ACP  (cytosol)
   Genes: OSB_RS12150 and OSB_RS08100

3. dodecanoyl-[acyl-carrier-protein]:malonyl-[acyl-carrier-protein] C-acyltransferase (decarboxylating) (rxn05345_c0), EC 2.3.1.179, 2.3.1.180, 2.3.1.41
   Dodecanoyl-ACP + Malonyl-acyl-carrierprotein- => CO2 + 3-oxotetradecanoyl-acp + ACP  (cytosol)
   Genes: (OSB_RS09165 and OSB_RS09640 and OSB_RS11695) or OSB_RS12145

4. (3R)-3-Hydroxytetradecanoyl-[acyl-carrier-protein]:NADP+ oxidoreductase (rxn05342_c0), EC 1.1.1.100, 2.3.1.85, 2.3.1.86
   NADP + HMA <=> NADPH + 3-oxotetradecanoyl-acp  (cytosol)
   Genes: OSB_RS14510 and OSB_RS11550 and OSB_RS06895 and OSB_RS09655

5. [Acyl-carrier-protein] acetyltransferase (rxn05458_c0)
   CoA + H+ + hexadecanoyl-acp <=> Palmitoyl-CoA + ACP  (cytosol)
   Genes: OSB_RS09665

6. Malonyl-CoA:[acyl-carrier-protein] S-malonyltransferase (rxn05465_c0), EC 2.3.1.39, 2.3.1.85, 2.3.1.86
   H+ + Malonyl-CoA + ACP <=> CoA + Malonyl-acyl-carrierprotein-  (cytosol)
   Genes: OSB_RS09665

7. butyryl-[acyl-carrier protein]:malonyl-[acyl-carrier-protein] C-acyltransferase (decarboxylating) (rxn05346_c0), EC 2.3.1.179, 2.3.1.180, 2.3.1.41
   Butyryl-ACP + Malonyl-acyl-carrierprotein- => CO2 + 3-Oxohexanoyl-[acp] + ACP  (cytosol)
   Genes: (OSB_RS09165 and OSB_RS09640 and OSB_RS11695) or OSB_RS12145

8. (3R)-3-Hydroxyhexanoyl-[acyl-carrier-protein]:NADP+ oxidoreductase (rxn05337_c0), EC 1.1.1.100, 2.3.1.85, 2.3.1.86
   NADP + D-3-Hydroxyhexanoyl-[acp] <=> NADPH + 3-Oxohexanoyl-[acp]  (cytosol)
   Genes: OSB_RS09655 and OSB_RS11550 and OSB_RS06895 and OSB_RS14510

9. acetyl-CoA:[acyl-carrier-protein] S-acetyltransferase (rxn05349_c0), EC 2.3.1.179, 2.3.1.180, 2.3.1.38
   Acetyl-CoA + ACP <=> CoA + Acetyl-ACP  (cytosol)
   Genes: OSB_RS09165 and OSB_RS09640 and OSB_RS11695

10. Acyl-[acyl-carrier-protein]:malonyl-[acyl-carrier-protein] C-acyltransferase (decarboxylating) (rxn05347_c0), EC 2.3.1.179, 2.3.1.180, 2.3.1.41
   Malonyl-acyl-carrierprotein- + Acetyl-ACP => CO2 + Acetoacetyl-ACP + ACP  (cytosol)
   Genes: (OSB_RS09165 and OSB_RS09640 and OSB_RS11695) or OSB_RS12145

11. (3R)-3-Hydroxybutanoyl-[acyl-carrier protein]:NADP+ oxidoreductase (rxn05339_c0), EC 1.1.1.100, 2.3.1.85, 2.3.1.86
   NADP + (R)-3-Hydroxybutanoyl-[acyl-carrier protein] <=> NADPH + Acetoacetyl-ACP  (cytosol)
   Genes: OSB_RS14510 and OSB_RS11550 and OSB_RS06895 and OSB_RS09655

12. fatty-acyl-ACP synthase (n-C14:0ACP), mitochondrial (rxn09436_c0)
   H2O + 2 NADP + CO2 + Myristoyl-ACP + ACP => 2 NADPH + 2 H+ + Dodecanoyl-ACP + Malonyl-acyl-carrierprotein-  (cytosol)

13. hexanoyl-[acyl-carrier protein]:malonyl-[acyl-carrier-protein] C-acyltransferase (decarboxylating) (rxn05350_c0), EC 2.3.1.179, 2.3.1.180, 2.3.1.41
   H+ + Hexanoyl-ACP + Malonyl-acyl-carrierprotein- => CO2 + 3-oxooctanoyl-acp + ACP  (cytosol)
   Genes: (OSB_RS09165 and OSB_RS09640 and OSB_RS11695) or OSB_RS12145

14. (3R)-3-Hydroxyoctanoyl-[acyl-carrier-protein]:NADP+ oxidoreductase (rxn05341_c0), EC 1.1.1.100, 2.3.1.85, 2.3.1.86
   NADP + (R)-3-Hydroxyoctanoyl-[acyl-carrier protein] <=> NADPH + H+ + 3-oxooctanoyl-acp  (cytosol)
   Genes: OSB_RS14510 and OSB_RS09655 and OSB_RS06895 and OSB_RS11550

15. Decanoyl-[acyl-carrier protein]:malonyl-[acyl-carrier-protein] C-acyltransferase (decarboxylating) (rxn05348_c0), EC 2.3.1.179, 2.3.1.180, 2.3.1.41
   Decanoyl-ACP + Malonyl-acyl-carrierprotein- => CO2 + 3-oxododecanoyl-acp + ACP  (cytosol)
   Genes: (OSB_RS09165 and OSB_RS09640 and OSB_RS11695) or OSB_RS12145

16. (3R)-3-Hydroxydodecanoyl-[acyl-carrier-protein]:NADP+ oxidoreductase (rxn05340_c0), EC 1.1.1.100, 2.3.1.85, 2.3.1.86
   NADP + D-3-Hydroxydodecanoyl-[acp] <=> NADPH + 3-oxododecanoyl-acp  (cytosol)
   Genes: OSB_RS14510 and OSB_RS09655 and OSB_RS06895 and OSB_RS11550

17. Tetradecanoyl-[acyl-carrier protein]:malonyl-[acyl-carrier-protein] C-acyltransferase (decarboxylating) (rxn05344_c0), EC 2.3.1.179, 2.3.1.180, 2.3.1.41
   Myristoyl-ACP + Malonyl-acyl-carrierprotein- => CO2 + 3-oxohexadecanoyl-acp + ACP  (cytosol)
   Genes: (OSB_RS09165 and OSB_RS09640 and OSB_RS11695) or OSB_RS12145

18. (3R)-3-Hydroxypalmitoyl-[acyl-carrier-protein]:NADP+ oxidoreductase (rxn05336_c0), EC 1.1.1.100, 2.3.1.85, 2.3.1.86
   NADP + R-3-hydroxypalmitoyl-acyl-carrierprotein- <=> NADPH + 3-oxohexadecanoyl-acp  (cytosol)
   Genes: OSB_RS14510 and OSB_RS09655 and OSB_RS06895 and OSB_RS11550

19. Octanoyl-[acyl-carrier protein]:malonyl-[acyl-carrier-protein] C-acyltransferase (decarboxylating) (rxn05343_c0), EC 2.3.1.179, 2.3.1.180, 2.3.1.41
   Octanoyl-ACP + Malonyl-acyl-carrierprotein- => CO2 + 3-oxodecanoyl-acp + ACP  (cytosol)
   Genes: (OSB_RS09165 and OSB_RS09640 and OSB_RS11695) or OSB_RS12145

20. (3R)-3-Hydroxydecanoyl-[acyl-carrier-protein]:NADP+ oxidoreductase (rxn05338_c0), EC 1.1.1.100, 2.3.1.85, 2.3.1.86
   NADP + (R)-3-Hydroxydecanoyl-[acyl-carrier protein] <=> NADPH + H+ + 3-oxodecanoyl-acp  (cytosol)
   Genes: OSB_RS14510 and OSB_RS11550 and OSB_RS06895 and OSB_RS09655

21. Decanoyl-[acyl-carrier protein]:malonyl-CoA C-acyltransferase(decarboxylating, oxoacyl- and enoyl-reducing) (rxn05327_c0), EC 1.3.1.9, 2.3.1.86
   NADH + 2 H+ + (2E)-Decenoyl-[acp] => NAD + Decanoyl-ACP  (cytosol)
   Genes: OSB_RS12150 and OSB_RS08100

22. Butyryl-[acyl-carrier protein]:malonyl-CoA C-acyltransferase(decarboxylating, oxoacyl- and enoyl-reducing) (rxn05322_c0), EC 1.3.1.9, 2.3.1.86
   NADH + 2 H+ + But-2-enoyl-[acyl-carrier protein] => NAD + Butyryl-ACP  (cytosol)
   Genes: OSB_RS12150 and OSB_RS08100

23. rxn07579 (rxn07579_c0), EC 1.3.1.-, 1.3.1.9
   NADH + H+ + (2E)-Octadecenoyl-[acp] <=> NAD + Stearoyl-[acyl-carrier protein]  (cytosol)
   Genes: OSB_RS12150 and OSB_RS08100

24. fatty-acid--CoA ligase (hexadecenoate), peroxisomal (rxn09450_c0)
   ATP + CoA + hexadecenoate => PPi + AMP + Hexadecenoyl-CoA  (cytosol)
   Genes: OSB_RS01785

25. Octanoyl-[acyl-carrier protein]:malonyl-CoA C-acyltransferase(decarboxylating, oxoacyl- and enoyl-reducing) (rxn05325_c0), EC 1.3.1.9, 2.3.1.86
   NADH + H+ + (2E)-Octenoyl-[acp] => NAD + Octanoyl-ACP  (cytosol)
   Genes: OSB_RS12150 and OSB_RS08100

26. Palmitate:CoA ligase (AMP-forming) (rxn00947_c0), EC 6.2.1.3
   ATP + CoA + Palmitate => PPi + AMP + H+ + Palmitoyl-CoA  (cytosol)
   Genes: OSB_RS01785

27. Hexadecanoyl-[acyl-carrier protein]:malonyl-CoA C-acyltransferase(decarboxylating, oxoacyl- and enoyl-reducing) (rxn05328_c0), EC 1.3.1.9, 2.3.1.86
   NADH + H+ + (2E)-Hexadecenoyl-[acp] => NAD + hexadecanoyl-acp  (cytosol)
   Genes: OSB_RS12150 and OSB_RS08100

28. Tetradecanoyl-[acyl-carrier protein]:malonyl-CoA C-acyltransferase(decarboxylating, oxoacyl- and enoyl-reducing) (rxn05323_c0), EC 1.3.1.9, 2.3.1.86
   NADH + 2 H+ + (2E)-Tetradecenoyl-[acp] => NAD + Myristoyl-ACP  (cytosol)
   Genes: OSB_RS12150 and OSB_RS08100

29. Hexanoyl-[acyl-carrier protein]:malonyl-CoA C-acyltransferase(decarboxylating, oxoacyl- and enoyl-reducing) (rxn05326_c0), EC 1.3.1.9, 2.3.1.86
   NADH + H+ + (2E)-Hexenoyl-[acp] => NAD + Hexanoyl-ACP  (cytosol)
   Genes: OSB_RS12150 and OSB_RS08100